Fatty Acid Biosynthesis FASII in Helicobacter pylori J99
Subsystem of Helicobacter_pylori_J99_SEED_model (yw595/SEED), a genome-scale metabolic model of Helicobacter pylori J99. It holds 33 reactions and 13 genes.

- NADP + (R)-3-Hydroxydecanoyl-[acyl-carrier protein] ⇌ NADPH + H+ + 3-oxodecanoyl-acp in the cytosol. (3R)-3-Hydroxydecanoyl-[acyl-carrier-protein]:NADP+ oxidoreductase (EC 1.1.1.100), encoded by (peg.406) or (peg.504).
- (R)-3-Hydroxydecanoyl-[acyl-carrier protein] ⇌ H2O + (2E)-Decenoyl-[acp] in the cytosol. (3R)-3-Hydroxybutanoyl-[acyl-carrier-protein] hydro-lyase (EC 2.3.1.85), encoded by peg.1286.
- NADH + H+ + (2E)-Decenoyl-[acp] → NAD + Decanoyl-ACP in the cytosol. Decanoyl-[acyl-carrier protein]:malonyl-CoA (EC 1.3.1.9), encoded by peg.180.
- H+ + Decanoyl-ACP + Malonyl-acyl-carrierprotein- → CO2 + 3-oxododecanoyl-acp + ACP in the cytosol. Decanoyl-[acyl-carrier protein]:malonyl-[acyl-carrier-protein] (EC 2.3.1.41), encoded by peg.187 and peg.501.
- NADP + D-3-Hydroxydodecanoyl-[acp] ⇌ NADPH + H+ + 3-oxododecanoyl-acp in the cytosol. (3R)-3-Hydroxydodecanoyl-[acyl-carrier-protein]:NADP+ oxidoreductase (EC 1.1.1.100), encoded by (peg.406) or (peg.504).
- CoA + apo-ACP ⇌ Adenosine 3-5-bisphosphate + ACP in the cytosol. CoA:apo-[acyl-carrier-protein] pantetheinephosphotransferase (EC 2.7.8.-, 2.7.8.7), encoded by peg.740.
- Acetyl-CoA + ACP ⇌ CoA + Acetyl-ACP in the cytosol. acetyl-CoA:[acyl-carrier-protein] S-acetyltransferase (EC 2.3.1.180), encoded by peg.187 and peg.501.
- H+ + Malonyl-acyl-carrierprotein- + Acetyl-ACP → CO2 + Acetoacetyl-ACP + ACP in the cytosol. Acyl-[acyl-carrier-protein]:malonyl-[acyl-carrier-protein] (EC 2.3.1.41), encoded by peg.187 and peg.501.
- NADP + (R)-3-Hydroxybutanoyl-[acyl-carrier protein] ⇌ NADPH + H+ + Acetoacetyl-ACP in the cytosol. (3R)-3-Hydroxybutanoyl-[acyl-carrier protein]:NADP+ oxidoreductase (EC 1.1.1.100), encoded by (peg.406) or (peg.504).
- Malonyl-CoA + ACP ⇌ CoA + Malonyl-acyl-carrierprotein- in the cytosol. malonyl-ACP:[acyl-carrier-protein] transferase (EC 2.3.1.39), encoded by peg.83.
- H+ + Butyryl-ACP + Malonyl-acyl-carrierprotein- → CO2 + 3-Oxohexanoyl-[acp] + ACP in the cytosol. butyryl-[acyl-carrier protein]:malonyl-[acyl-carrier-protein] (EC 2.3.1.41), encoded by peg.187 and peg.501.
- NADP + D-3-Hydroxyhexanoyl-[acp] ⇌ NADPH + H+ + 3-Oxohexanoyl-[acp] in the cytosol. (3R)-3-Hydroxyhexanoyl-[acyl-carrier-protein]:NADP+ oxidoreductase (EC 1.1.1.100), encoded by (peg.406) or (peg.504).
- H+ + Myristoyl-ACP + Malonyl-acyl-carrierprotein- → CO2 + 3-oxohexadecanoyl-acp + ACP in the cytosol. Tetradecanoyl-[acyl-carrier protein]:malonyl-[acyl-carrier-protein] (EC 2.3.1.41), encoded by peg.187 and peg.501.
- NADP + R-3-hydroxypalmitoyl-acyl-carrierprotein- ⇌ NADPH + H+ + 3-oxohexadecanoyl-acp in the cytosol. (3R)-3-Hydroxypalmitoyl-[acyl-carrier-protein]:NADP+ oxidoreductase (EC 1.1.1.100), encoded by (peg.406) or (peg.504).
- H+ + Hexanoyl-ACP + Malonyl-acyl-carrierprotein- → CO2 + 3-oxooctanoyl-acp + ACP in the cytosol. hexanoyl-[acyl-carrier protein]:malonyl-[acyl-carrier-protein] (EC 2.3.1.41), encoded by peg.187 and peg.501.
- NADP + (R)-3-Hydroxyoctanoyl-[acyl-carrier protein] ⇌ NADPH + H+ + 3-oxooctanoyl-acp in the cytosol. (3R)-3-Hydroxyoctanoyl-[acyl-carrier-protein]:NADP+ oxidoreductase (EC 1.1.1.100), encoded by (peg.406) or (peg.504).
- H+ + Dodecanoyl-ACP + Malonyl-acyl-carrierprotein- → CO2 + 3-oxotetradecanoyl-acp + ACP in the cytosol. dodecanoyl-[acyl-carrier-protein]:malonyl-[acyl-carrier-protein] (EC 2.3.1.41), encoded by peg.187 and peg.501.
- NADP + HMA ⇌ NADPH + H+ + 3-oxotetradecanoyl-acp in the cytosol. (3R)-3-Hydroxytetradecanoyl-[acyl-carrier-protein]:NADP+ (EC 1.1.1.100), encoded by (peg.406) or (peg.504).
- H+ + Octanoyl-ACP + Malonyl-acyl-carrierprotein- → CO2 + 3-oxodecanoyl-acp + ACP in the cytosol. Octanoyl-[acyl-carrier protein]:malonyl-[acyl-carrier-protein] (EC 2.3.1.41), encoded by peg.187 and peg.501.
- D-3-Hydroxyhexanoyl-[acp] ⇌ H2O + (2E)-Hexenoyl-[acp] in the cytosol. (3R)-3-Hydroxybutanoyl-[acyl-carrier-protein] hydro-lyase (EC 2.3.1.85), encoded by peg.1286.
- NADH + H+ + (2E)-Hexenoyl-[acp] → NAD + Hexanoyl-ACP in the cytosol. Hexanoyl-[acyl-carrier protein]:malonyl-CoA (EC 1.3.1.9), encoded by peg.180.
- R-3-hydroxypalmitoyl-acyl-carrierprotein- ⇌ H2O + (2E)-Hexadecenoyl-[acp] in the cytosol. (3R)-3-Hydroxypalmitoyl-[acyl-carrier-protein] hydro-lyase (EC 2.3.1.85), encoded by peg.1286.
- NADH + H+ + (2E)-Hexadecenoyl-[acp] → NAD + hexadecanoyl-acp in the cytosol. Hexadecanoyl-[acyl-carrier protein]:malonyl-CoA (EC 1.3.1.9), encoded by peg.180.
- (R)-3-Hydroxybutanoyl-[acyl-carrier protein] ⇌ H2O + But-2-enoyl-[acyl-carrier protein] in the cytosol. (3R)-3-Hydroxybutanoyl-[acyl-carrier-protein] hydro-lyase (EC 4.2.1.58), encoded by peg.1286.
- NADH + H+ + But-2-enoyl-[acyl-carrier protein] → NAD + Butyryl-ACP in the cytosol. Butyryl-[acyl-carrier protein]:malonyl-CoA (EC 1.3.1.9), encoded by peg.180.
- HMA ⇌ H2O + (2E)-Tetradecenoyl-[acp] in the cytosol. (3R)-3-Hydroxypalmitoyl-[acyl-carrier-protein] hydro-lyase (EC 2.3.1.85), encoded by peg.1286.
- NADH + H+ + (2E)-Tetradecenoyl-[acp] → NAD + Myristoyl-ACP in the cytosol. Tetradecanoyl-[acyl-carrier protein]:malonyl-CoA (EC 1.3.1.9), encoded by peg.180.
- (R)-3-Hydroxyoctanoyl-[acyl-carrier protein] ⇌ H2O + (2E)-Octenoyl-[acp] in the cytosol. (3R)-3-Hydroxybutanoyl-[acyl-carrier-protein] hydro-lyase (EC 2.3.1.85), encoded by peg.1286.
- NADH + H+ + (2E)-Octenoyl-[acp] → NAD + Octanoyl-ACP in the cytosol. Octanoyl-[acyl-carrier protein]:malonyl-CoA (EC 1.3.1.9), encoded by peg.180.
- D-3-Hydroxydodecanoyl-[acp] ⇌ H2O + (2E)-Dodecenoyl-[acp] in the cytosol. (3R)-3-Hydroxybutanoyl-[acyl-carrier-protein] hydro-lyase (EC 2.3.1.85), encoded by peg.1286.
- NADH + H+ + (2E)-Dodecenoyl-[acp] → NAD + Dodecanoyl-ACP in the cytosol. Dodecanoyl-[acyl-carrier protein]:malonyl-CoA (EC 1.3.1.9), encoded by peg.180.
- Acetyl-CoA + Carboxybiotin-carboxyl-carrier protein ⇌ Malonyl-CoA + Holo-[carboxylase] in the cytosol. Acetyl-CoA:carbon-dioxide ligase (ADP-forming) (EC 6.4.1.2), encoded by peg.500 and peg.880.
- ATP + H2CO3 + Holo-[carboxylase] ⇌ ADP + Phosphate + H+ + Carboxybiotin-carboxyl-carrier protein in the cytosol. biotin-carboxyl-carrier-protein:carbon-dioxide ligase (ADP-forming) (EC 6.3.4.14), encoded by peg.1005 and peg.1006 and peg.1063.